# Pyrimidine metabolism - Blattabacterium sp. (Nauphoeta cinerea)
KEGG pathway blu00240
Organism: Blattabacterium sp. (Nauphoeta cinerea) (Prokaryotes > Bacteria > Bacteroidota > Blattabacterium)
Genes are placed on KEGG's reference pathway by orthology. The organism may not use every step.
Class: Metabolism > Nucleotide metabolism

Pyrimidine ribonucleotide biosynthesis, UMP => UDP/UTP,CDP/CTP (module M00052, complete in this genome)
(1) UMP <=> UDP. ATP + UMP <=> ADP + UDP (R00158, EC 2.7.4.22). Catalysed by uridylate kinase: K645_601.
(2) UDP <=> UTP. ATP + UDP <=> ADP + UTP (R00156, EC 2.7.4.6). Catalysed by nucleoside-diphosphate kinase: K645_2126.
(3) UTP => CTP. ATP + UTP + Ammonia <=> ADP + Orthophosphate + CTP (R00571, EC 6.3.4.2). Catalysed by CTP synthase: K645_1051. Alternatively: ATP + UTP + L-Glutamine + H2O <=> ADP + Orthophosphate + CTP + L-Glutamate (R00573, EC 6.3.4.2). Catalysed by CTP synthase: K645_1051.
(4) CTP <=> CDP. ATP + CDP <=> ADP + CTP (R00570, EC 2.7.4.6). Catalysed by nucleoside-diphosphate kinase: K645_2126.

Deoxyribonucleotide biosynthesis, ADP/GDP/CDP/UDP => dATP/dGTP/dCTP/dUTP (module M00053, complete in this genome)
(1) ADP => dADP. dADP + Thioredoxin disulfide + H2O <=> Thioredoxin + ADP (R02017, EC 1.17.4.1). Catalysed by ribonucleoside-diphosphate reductase alpha chain: K645_1436; ribonucleoside-diphosphate reductase beta chain: K645_2951.
(2) dADP => dATP. ATP + dADP <=> ADP + dATP (R01137, EC 2.7.4.6). Catalysed by nucleoside-diphosphate kinase: K645_2126.
(3) New starting compound: GDP => dGDP. dGDP + Thioredoxin disulfide + H2O <=> GDP + Thioredoxin (R02019, EC 1.17.4.1). Catalysed by ribonucleoside-diphosphate reductase alpha chain: K645_1436; ribonucleoside-diphosphate reductase beta chain: K645_2951.
(4) dGDP => dGTP. ATP + dGDP <=> ADP + dGTP (R01857, EC 2.7.4.6). Catalysed by nucleoside-diphosphate kinase: K645_2126.
(5) New starting compound: CDP => dCDP. dCDP + Thioredoxin disulfide + H2O <=> Thioredoxin + CDP (R02024, EC 1.17.4.1). Catalysed by ribonucleoside-diphosphate reductase alpha chain: K645_1436; ribonucleoside-diphosphate reductase beta chain: K645_2951.
(6) dCDP <=> dCTP. ATP + dCDP <=> ADP + dCTP (R02326, EC 2.7.4.6). Catalysed by nucleoside-diphosphate kinase: K645_2126.
(7) New starting compound: UDP => dUDP. dUDP + Thioredoxin disulfide + H2O <=> Thioredoxin + UDP (R02018, EC 1.17.4.1). Catalysed by ribonucleoside-diphosphate reductase alpha chain: K645_1436; ribonucleoside-diphosphate reductase beta chain: K645_2951.
(8) dUDP <=> dUTP. ATP + dUDP <=> ADP + dUTP (R02331, EC 2.7.4.6). Catalysed by nucleoside-diphosphate kinase: K645_2126.

Pyrimidine deoxyribonucleotide biosynthesis, UDP => dTTP (module M00938, partly present)
(1) UDP => dUDP. Reaction R02018 (K645_1436, K645_2951), as in step 7 of module M00053.
(2) dUDP <=> dUTP. Reaction R02331 (K645_2126), as in step 8 of module M00053.
(3) dUTP => dUMP. dUTP + H2O <=> dUMP + Diphosphate (R02100, EC 3.6.1.23). Catalysed by dUTP diphosphatase: K645_2861, K645_2966.
(4) dUMP => dTMP. dUMP + 5,10-Methylenetetrahydrofolate <=> Dihydrofolate + dTMP (R02101, EC 2.1.1.45). Catalysed by thymidylate synthase: K645_2356.
(5) dTMP => dTDP. Reaction R02094. No gene is listed for this step.
(6) dTDP <=> dTTP. ATP + dTDP <=> ADP + dTTP (R02093, EC 2.7.4.6). Catalysed by nucleoside-diphosphate kinase: K645_2126.

Further reactions
  L-Glutamine => Carbamoyl phosphate. 2 ATP + L-Glutamine + HCO3- + H2O <=> 2 ADP + Orthophosphate + L-Glutamate + Carbamoyl phosphate (R00575, EC 6.3.5.5). Catalysed by carbamoyl-phosphate synthase large subunit: K645_1471; carbamoyl-phosphate synthase small subunit: K645_1466.
  (S)-Dihydroorotate <=> Orotate. (S)-Dihydroorotate + Fumarate <=> Orotate + Succinate (R01867, EC 1.3.98.1). Catalysed by dihydroorotate dehydrogenase (fumarate): K645_2431.
  Orotate + 5-Phospho-alpha-D-ribose 1-diphosphate <=> Orotidine 5'-phosphate. Orotidine 5'-phosphate + Diphosphate <=> Orotate + 5-Phospho-alpha-D-ribose 1-diphosphate (R01870, EC 2.4.2.10). Catalysed by uridine monophosphate synthetase: K645_2426.
  Orotidine 5'-phosphate => UMP. Orotidine 5'-phosphate <=> UMP + CO2 (R00965, EC 4.1.1.23). Catalysed by uridine monophosphate synthetase: K645_2426.
  UMP => Uridine. UMP + H2O <=> Uridine + Orthophosphate (R00963, EC 3.1.3.5). Catalysed by 5'/3'-nucleotidase: K645_2316.
  dUMP => Deoxyuridine. dUMP + H2O <=> Deoxyuridine + Orthophosphate (R02102, EC 3.1.3.5). Catalysed by 5'/3'-nucleotidase: K645_2316.
  dTMP => Thymidine. dTMP + H2O <=> Thymidine + Orthophosphate (R01569, EC 3.1.3.5). Catalysed by 5'/3'-nucleotidase: K645_2316.
  Cytosine => Uracil. Cytosine + H2O <=> Uracil + Ammonia (R00974, EC 3.5.4.1). Catalysed by cytosine/creatinine deaminase: K645_1641.
  CMP => Cytidine. CMP + H2O <=> Cytidine + Orthophosphate (R00511, EC 3.1.3.5). Catalysed by 5'/3'-nucleotidase: K645_2316.
  CMP <=> CDP. ATP + CMP <=> ADP + CDP (R00512, EC 2.7.4.25). Catalysed by CMP/dCMP kinase: K645_301.
  dCMP => dUMP. dCMP + H2O <=> dUMP + Ammonia (R01663, EC 3.5.4.12). Catalysed by dCMP deaminase: K645_2386.
  dCMP => Deoxycytidine. dCMP + H2O <=> Deoxycytidine + Orthophosphate (R01664, EC 3.1.3.5). Catalysed by 5'/3'-nucleotidase: K645_2316.
  dCMP <=> dCDP. ATP + dCMP <=> ADP + dCDP (R01665, EC 2.7.4.25). Catalysed by CMP/dCMP kinase: K645_301.
  2'-Deoxy-5-hydroxymethylcytidine-5'-diphosphate => 2'-Deoxy-5-hydroxymethylcytidine-5'-triphosphate. 2'-Deoxy-5-hydroxymethylcytidine-5'-diphosphate + ATP <=> 2'-Deoxy-5-hydroxymethylcytidine-5'-triphosphate + ADP (R00139, EC 2.7.4.6). Catalysed by nucleoside-diphosphate kinase: K645_2126.
  5-Methylcytosine => Thymine. 5-Methylcytosine + H2O <=> Thymine + Ammonia (R01411, EC 3.5.4.1). Catalysed by cytosine/creatinine deaminase: K645_1641.
  3'-UMP => Uridine. 3'-UMP + H2O <=> Uridine + Orthophosphate (R01877, EC 3.1.3.6). Catalysed by 5'/3'-nucleotidase: K645_2316.
  3'-CMP => Cytidine. 3'-CMP + H2O <=> Cytidine + Orthophosphate (R02370, EC 3.1.3.6). Catalysed by 5'/3'-nucleotidase: K645_2316.

Modules complete in this genome
  Pyrimidine ribonucleotide biosynthesis, UMP => UDP/UTP,CDP/CTP (M00052)
  Deoxyribonucleotide biosynthesis, ADP/GDP/CDP/UDP => dATP/dGTP/dCTP/dUTP (M00053)
